One subsystem of BIGb0393 (Mvgnu/glyclact), a genome-scale metabolic model of an organism or community that the file does not name: 6 reactions and 5 genes.
The model file names no subsystems; reactions are grouped by the subsystem or pathway that their identifiers have in BiGG, VMH, KEGG or MetaCyc, so a group may be only a fragment of its pathway.

1. 2-dehydro-3-deoxy-phosphogluconate aldolase, EC 4.1.3.16, 4.1.3.42
   4 Hydroxy 2 oxoglutarate <-> Glyoxylate + Pyruvate  (cytosol)

2. Glyoxylate oxidase
   Glyoxylate + H2O + NAD+ -> 2 H+ + NADH + Oxalate  (cytosol)
   Genes: MLEJPJDI_00424

3. Glycolate oxidase, EC 1.1.3.15
   Glycolate + O2 -> Glyoxylate + Hydrogen peroxide  (cytosol)
   Genes: MLEJPJDI_03752 or MLEJPJDI_04259

4. Glycine oxidase, EC 1.4.3.19, 1.4.3.3
   Glycine + H2O + O2 -> Glyoxylate + Hydrogen peroxide + Ammonium  (cytosol)
   Genes: MLEJPJDI_04767

5. (3R)-3-Hydroxybutanoyl-CoA hydro-lyase, EC 4.2.1.55
   (R)-3-Hydroxybutyryl-CoA <-> Crotonoyl-CoA + H2O  (cytosol)

6. Tartronate semialdehyde reductase (NADP)
   2-Hydroxy-3-oxopropanoate + H+ + NADPH -> (R)-Glycerate + NADP+  (cytosol)
   Genes: MLEJPJDI_00473

Subsystem: Glyoxylate and dicarboxylate metabolism